Hyphomicrobium-nitrativorans (paromita98/RECONSTRUCTION-OF-GENOME-SCALE-METABOLIC-MODEL): plasmalogen biosynthesis I (aerobic)
Organism: Hyphomicrobium nitrativorans
17 reactions.

1. Acyl-CoA:2-acyl-sn-glycerol-3-phosphate O-acyltransferase (rxn06141_c0), EC 2.3.1.51
   Acyl-CoA + 2-Acyl-sn-glycerol 3-phosphate → H+ + CoA + 1,2-diacyl-sn-glycerol 3-phosphate  (cytosol)

2. 1-tetradecanoyl-sn-glycerol 3-phosphate O-acyltransferase (n-C12:0) (rxn08083_c0), EC 2.3.1.51
   H+ + Dodecanoyl-ACP + 1-dodecanoyl-sn-glycerol 3-phosphate → ACP + 1,2-didodecanoyl-sn-glycerol 3-phosphate  (cytosol)

3. 1-tetradecanoyl-sn-glycerol 3-phosphate O-acyltransferase (n-C14:0) (rxn08084_c0), EC 2.3.1.51
   H+ + Myristoyl-ACP + 1-tetradecanoyl-sn-glycerol 3-phosphate ⇌ ACP + 1,2-ditetradecanoyl-sn-glycerol 3-phosphate  (cytosol)

4. 1-tetradec-7-enoyl-sn-glycerol 3-phosphate O-acyltransferase (n-C14:1) (rxn08085_c0), EC 2.3.1.51
   Tetradecenoyl-ACP + 1-tetradec-7-enoyl-sn-glycerol 3-phosphate → ACP + 1,2-ditetradec-7-enoyl-sn-glycerol 3-phosphate  (cytosol)

5. 1-hexadecanoyl-sn-glycerol 3-phosphate O-acyltransferase (n-C16:0) (rxn08086_c0), EC 2.3.1.51
   Palmitoyl-ACP + 1-hexadecanoyl-sn-glycerol 3-phosphate → ACP + 1,2-dihexadecanoyl-sn-glycerol 3-phosphate  (cytosol)

6. 1-hexadec-7-enoyl-sn-glycerol 3-phosphate O-acyltransferase (n-C16:1) (rxn08087_c0), EC 2.3.1.51
   Hexadecenoyl-ACP + 1-hexadec-9-enoyl-sn-glycerol 3-phosphate → ACP + 1,2-dihexadec-9-enoyl-sn-glycerol 3-phosphate  (cytosol)

7. 1-octadecanoyl-sn-glycerol 3-phosphate O-acyltransferase (n-C18:0) (rxn08088_c0), EC 2.3.1.51
   H+ + Octadecanoyl-ACP + 1-octadecanoyl-sn-glycerol 3-phosphate → ACP + 1,2-dioctadecanoyl-sn-glycerol 3-phosphate  (cytosol)

8. 1-octadec-7-enoyl-sn-glycerol 3-phosphate O-acyltransferase (n-C18:1) (rxn08089_c0), EC 2.3.1.51
   Octadecenoyl-ACP + 1-octadec-11-enoyl-sn-glycerol 3-phosphate → ACP + 1,2-dioctadec-11-enoyl-sn-glycerol 3-phosphate  (cytosol)

9. palmitoyl-1-acylglycerol-3-phosphate O-acyltransferase (rxn10211_c0), EC 2.3.1.51
   Palmitoyl-CoA + 1-hexadecanoyl-sn-glycerol 3-phosphate → CoA + 1,2-dihexadecanoyl-sn-glycerol 3-phosphate  (cytosol)

10. myristoyl-1-acylglycerol-3-phosphate O-acyltransferase (rxn10212_c0), EC 2.3.1.51
   H+ + Myristoyl-CoA + 1-tetradecanoyl-sn-glycerol 3-phosphate → CoA + 1,2-ditetradecanoyl-sn-glycerol 3-phosphate  (cytosol)

11. stearoyl-1-acylglycerol-3-phosphate O-acyltransferase (rxn10213_c0), EC 2.3.1.51
   H+ + strcoa + 1-octadecanoyl-sn-glycerol 3-phosphate → CoA + 1,2-dioctadecanoyl-sn-glycerol 3-phosphate  (cytosol)

12. isoheptadecanoyl-1-acylglycerol-3-phosphate O-acyltransferase (rxn10214_c0), EC 2.3.1.51
   fa11coa + 1-isoheptadecanoyl-sn-glycerol 3-phosphate → H+ + CoA + 1,2-diisoheptadecanoyl-sn-glycerol 3-phosphate  (cytosol)

13. anteisoheptadecanoyl-1-acylglycerol-3-phosphate O-acyltransferase (rxn10215_c0), EC 2.3.1.51
   fa12coa + 1-anteisoheptadecanoyl-sn-glycerol 3-phosphate → H+ + CoA + 1,2-dianteisoheptadecanoyl-sn-glycerol 3-phosphate  (cytosol)

14. isotetradecanoyl-1-acylglycerol-3-phosphate O-acyltransferase (rxn10216_c0), EC 2.3.1.51
   fa1coa + 1-isotetradecanoyl-sn-glycerol 3-phosphate → H+ + CoA + 1,2-diisotetradecanoyl-sn-glycerol 3-phosphate  (cytosol)

15. isopentadecanoyl-1-acylglycerol-3-phosphate O-acyltransferase (rxn10217_c0), EC 2.3.1.51
   fa3coa + 1-isopentadecanoyl-sn-glycerol 3-phosphate → H+ + CoA + 1,2-diisopentadecanoyl-sn-glycerol 3-phosphate  (cytosol)

16. anteisopentadecanoyl-1-acylglycerol-3-phosphate O-acyltransferase (rxn10218_c0), EC 2.3.1.51
   fa4coa + 1-anteisopentadecanoyl-sn-glycerol 3-phosphate → H+ + CoA + 1,2-dianteisopentadecanoyl-sn-glycerol 3-phosphate  (cytosol)

17. isohexadecanoyl-1-acylglycerol-3-phosphate O-acyltransferase (rxn10219_c0), EC 2.3.1.51
   fa6coa + 1-isohexadecanoyl-sn-glycerol 3-phosphate → H+ + CoA + 1,2-diisohexadecanoyl-sn-glycerol 3-phosphate  (cytosol)